Purine synthesis in Escherichia coli MP020980 2
Subsystem of AGORA2 Escherichia coli MP020980 2, a genome-scale metabolic model of Escherichia coli MP020980 2, version 2.01. It holds 13 reactions and 14 genes.

1. adenylsuccinate lyase, EC 4.3.2.2
   N6-(1,2-Dicarboxyethyl)-AMP <-> AMP + Fumarate  (cytosol)
   Genes: (WP_000423729.1 or ECMP0209802_RS16920) or (ECMP0209802_RS16920 or WP_000423729.1)

2. adenylosuccinate lyase, EC 4.3.2.2
   (S)-2-[5-Amino-1-(5-phospho-D-ribosyl)imidazole-4-carboxamido]succinate <-> 5-Amino-1-(5-Phospho-D-ribosyl)imidazole-4-carboxamide + Fumarate  (cytosol)
   Genes: (ECMP0209802_RS16920 or WP_000423729.1) or (WP_000423729.1 or ECMP0209802_RS16920)

3. Phosphoribosylaminoimidazolecarboxamide Formyltransferase, EC 2.1.2.3
   10-Formyltetrahydrofolate + 5-Amino-1-(5-Phospho-D-ribosyl)imidazole-4-carboxamide <-> 5-Formamido-1-(5-phospho-D-ribosyl)imidazole-4-carboxamide + 5,6,7,8-Tetrahydrofolate  (cytosol)
   Genes: 1116139.3.4895_12.peg

4. IMP Cyclohydrolase, EC 2.1.2.3, 3.5.4.10
   H2O + IMP <-> 5-Formamido-1-(5-phospho-D-ribosyl)imidazole-4-carboxamide  (cytosol)
   Genes: 1116139.3.4895_12.peg

5. Glutamine Phosphoribosyldiphosphate Amidotransferase, EC 2.4.2.14
   L-glutamine + H2O + 5-Phospho-alpha-D-ribose 1-diphosphate -> L-glutamate + Diphosphate + 5-Phospho-beta-D-ribosylamine  (cytosol)
   Genes: 1116139.3.3072.peg

6. phosphoribosylglycinamide synthetase, EC 6.3.4.13
   ATP + Glycine + 5-Phospho-beta-D-ribosylamine -> ADP + N1-(5-Phospho-D-ribosyl)glycinamide + H+ + phosphate  (cytosol)
   Genes: 1116139.3.4894.peg

7. phosphoribosylglycinamide formyltransferase, irreversible, EC 2.1.2.2
   10-Formyltetrahydrofolate + N1-(5-Phospho-D-ribosyl)glycinamide -> N2-Formyl-N1-(5-phospho-D-ribosyl)glycinamide + H+ + 5,6,7,8-Tetrahydrofolate  (cytosol)
   Genes: 1116139.3.2512_4.peg or 1116139.3.3258_3.peg

8. Phosphoribosylformylglycinamidine Synthase, EC 6.3.5.3
   ATP + N2-Formyl-N1-(5-phospho-D-ribosyl)glycinamide + L-glutamine + H2O -> ADP + 2-(Formamido)-N1-(5-phospho-D-ribosyl)acetamidine + L-glutamate + H+ + phosphate  (cytosol)
   Genes: 1116139.3.3323_5_6.peg or 1116139.3.3323_5_6.peg

9. phosphoribosylaminoimidazole synthase, EC 6.3.3.1
   ATP + 2-(Formamido)-N1-(5-phospho-D-ribosyl)acetamidine -> ADP + 5-amino-1-(5-phospho-D-ribosyl)imidazole + 2 H+ + phosphate  (cytosol)
   Genes: 1116139.3.3257_8.peg

10. Phosphoribosylaminoimidazole carboxylase, EC 4.1.1.21
   5-amino-1-(5-phospho-D-ribosyl)imidazole + ATP + Bicarbonate -> 5-amino-1-(5-phospho-D-ribosyl)imidazole-4-carboxylate + ADP + H+ + phosphate  (cytosol)
   Genes: 1116139.3.997_9.peg

11. phosphoribosylaminoimidazolesuccinocarboxamide synthase, EC 6.3.2.6
   5-amino-1-(5-phospho-D-ribosyl)imidazole-4-carboxylate + L-aspartate + ATP -> (S)-2-[5-Amino-1-(5-phospho-D-ribosyl)imidazole-4-carboxamido]succinate + ADP + H+ + phosphate  (cytosol)
   Genes: 1116139.3.3232_10.peg

12. GAR transformylase-T, EC 2.1.2.-
   ATP + Formate + N1-(5-Phospho-D-ribosyl)glycinamide -> ADP + N2-Formyl-N1-(5-phospho-D-ribosyl)glycinamide + H+ + phosphate  (cytosol)
   Genes: WP_000173493.1 or ECMP0209802_RS13395

13. Insosine Kinase, EC 2.7.1.73
   ATP + Inosine -> ADP + H+ + IMP  (cytosol)
   Genes: ECMP0209802_RS20620